Histidine metabolism in Mitsuokella multacida DSM 20544
Subsystem of AGORA 1.03 Mitsuokella multacida DSM 20544, a genome-scale metabolic model of Mitsuokella multacida DSM 20544. It holds 13 reactions and 12 genes.

reaction | equation | compartment | EC | gene rule | PMID
ATPPRT: ATP phosphoribosyltransferase | ATP + 5-Phospho-alpha-D-ribose 1-diphosphate -> Diphosphate + 1-(5-Phosphoribosyl)-ATP | cytosol | 2.4.2.17 | 500635.8.peg.1187 and 500635.8.peg.1189 | -
PRATPP: phosphoribosyl-ATP pyrophosphatase | H2O + 1-(5-Phosphoribosyl)-ATP -> H+ + Diphosphate + 1-(5-Phosphoribosyl)-AMP | cytosol | 3.6.1.31 | 500635.8.peg.1180 | -
PRAMPC: phosphoribosyl-AMP cyclohydrolase | H2O + 1-(5-Phosphoribosyl)-AMP -> 1-(5-Phosphoribosyl)-5-[(5-phosphoribosylamino)methylideneamino]imidazole-4-carboxamide | cytosol | 3.5.4.19 | 500635.8.peg.1180 | -
PRMICI: 1-(5-phosphoribosyl)-5-[(5-phosphoribosylamino)methylideneamino)imidazole-4-carboxamide isomerase | 1-(5-Phosphoribosyl)-5-[(5-phosphoribosylamino)methylideneamino]imidazole-4-carboxamide <-> 5-[(5-phospho-1-deoxyribulos-1-ylamino)methylideneamino]-1-(5-phosphoribosyl)imidazole-4-carboxamide | cytosol | 5.3.1.16 | 500635.8.peg.1182 | -
IG3PS: Imidazole-glycerol-3-phosphate synthase | L-glutamine + 5-[(5-phospho-1-deoxyribulos-1-ylamino)methylideneamino]-1-(5-phosphoribosyl)imidazole-4-carboxamide -> 5-Amino-1-(5-Phospho-D-ribosyl)imidazole-4-carboxamide + D-erythro-1-(Imidazol-4-yl)glycerol 3-phosphate + L-glutamate(1-) + H+ | cytosol | 2.4.2.-, 4.1.3.-, 4.3.2. | 500635.8.peg.1183 | -
IGPDH: imidazoleglycerol-phosphate dehydratase | D-erythro-1-(Imidazol-4-yl)glycerol 3-phosphate -> H2O + 3-(Imidazol-4-yl)-2-oxopropyl phosphate | cytosol | 4.2.1.19 | 500635.8.peg.1184 | -
HSTPTr: Histidinol-phosphate aminotransferase (EC 2.6.1.9) | 2-Oxoglutarate + L-Histidinol phosphate <-> L-glutamate(1-) + 3-(Imidazol-4-yl)-2-oxopropyl phosphate | cytosol | 2.6.1.9 | 500635.8.peg.1185 | -
HISTP: histidinol-phosphatase | H2O + L-Histidinol phosphate -> L-Histidinol + phosphate | cytosol | 3.1.3.15 | 500635.8.peg.350 or 500635.8.peg.745 | -
HISTD: histidinol dehydrogenase | H2O + L-Histidinol + 2 NAD+ -> 3 H+ + L-histidine + 2 NADH | cytosol | 1.1.1.23 | 500635.8.peg.1186 | -
HISTDOX: L-histidinol:NAD+ oxidoreductase | L-Histidinol + NAD+ <-> H+ + L-Histidinal + NADH | cytosol | - | 500635.8.peg.1186 | -
HISTLOX: L-histidinal:NAD+ oxidoreductase | H2O + L-Histidinal + NAD+ -> 2 H+ + L-histidine + NADH | cytosol | - | 500635.8.peg.1186 | -
IMACTD: Imidazole Acetaldeyde Dehydrogenase | H2O + imidazole-4-acetaldehyde + NAD+ -> 2 H+ + imidazol-4-ylacetate + NADH | cytosol | 1.2.1.3 | 500635.8.peg.768 | -
INHINDH: iad[c] amidohydrolase | H2O + Indole-3-acetamide -> indole-3-acetate + Ammonium | cytosol | - | 500635.8.peg.2204 | -